Pathway: Nicotinate and nicotinamide metabolism - Klebsiella michiganensis M1
KEGG pathway kom00760
Organism: Klebsiella michiganensis M1 (Prokaryotes > Bacteria > Enterobacteria > Klebsiella)
Projected from a reference pathway through KEGG orthologs, so not all of it need apply to this organism.
Class: Metabolism > Metabolism of cofactors and vitamins

NAD biosynthesis, aspartate => quinolinate => NAD (module M00115, complete in this genome)
1. L-Aspartate => Iminoaspartate. L-Aspartate + Oxygen <=> Iminoaspartate + Hydrogen peroxide (R00481, EC 1.4.3.16). Catalysed by L-aspartate oxidase: HR38_25700.
2. Iminoaspartate => Quinolinate. Quinolinate + 2 H2O + Orthophosphate <=> Iminoaspartate + Glycerone phosphate (R04292, EC 2.5.1.72). Catalysed by quinolinate synthase: HR38_13545.
3. Quinolinate => Nicotinate D-ribonucleotide. Nicotinate D-ribonucleotide + Diphosphate + CO2 <=> Quinolinate + 5-Phospho-alpha-D-ribose 1-diphosphate (R03348, EC 2.4.2.19). Catalysed by nicotinate-nucleotide pyrophosphorylase (carboxylating): HR38_09740.
4. Nicotinate D-ribonucleotide <=> Deamino-NAD+. ATP + Nicotinate D-ribonucleotide <=> Diphosphate + Deamino-NAD+ (R03005, EC 2.7.7.1, 2.7.7.18). Catalysed by nicotinate-nucleotide adenylyltransferase: HR38_12990; HTH-type transcriptional regulator, transcriptional repressor of NAD biosynthesis genes: HR38_09080.
5. Deamino-NAD+ => NAD+. ATP + Deamino-NAD+ + Ammonia <=> AMP + Diphosphate + NAD+ (R00189, EC 6.3.1.5). Catalysed by NAD+ synthase: nadE (HR38_16475).

Further reactions
  Succinate semialdehyde => Succinate. Succinate semialdehyde + NAD+ + H2O <=> Succinate + NADH + H+ (R00713, EC 1.2.1.16, 1.2.1.24). Catalysed by succinate-semialdehyde dehydrogenase / glutarate-semialdehyde dehydrogenase: HR38_08705, gabD (HR38_10590); succinate-semialdehyde dehydrogenase: HR38_19560.
  Succinate semialdehyde => Succinate. Succinate semialdehyde + NADP+ + H2O <=> Succinate + NADPH + H+ (R00714, EC 1.2.1.16, 1.2.1.79). Catalysed by succinate-semialdehyde dehydrogenase / glutarate-semialdehyde dehydrogenase: HR38_08705, gabD; succinate-semialdehyde dehydrogenase: HR38_19560.
  Nicotinate D-ribonucleotide <=> Nicotinate. Nicotinate D-ribonucleotide + Diphosphate + ADP + Orthophosphate <=> Nicotinate + 5-Phospho-alpha-D-ribose 1-diphosphate + ATP + H2O + H+ (R01724, EC 6.3.4.21). Catalysed by nicotinate phosphoribosyltransferase: HR38_14635.
  Nicotinate D-ribonucleotide => Nicotinate D-ribonucleoside. Nicotinate D-ribonucleotide + H2O <=> Nicotinate D-ribonucleoside + Orthophosphate (R03346, EC 3.1.3.5). Catalysed by 5'-nucleotidase: HR38_13115; 5'/3'-nucleotidase: surE (HR38_27145), HR38_08385; 5'-nucleotidase / UDP-sugar diphosphatase: ushA (HR38_11815).
  Nicotinate D-ribonucleoside <=> Nicotinate. Nicotinate D-ribonucleoside + Orthophosphate <=> Nicotinate + alpha-D-Ribose 1-phosphate + H+ (R02295, EC 2.4.2.1). Catalysed by purine-nucleoside phosphorylase: HR38_24960; purine-nucleoside phosphorylase: deoD (HR38_09055).
  Deamino-NAD+ => Nicotinate D-ribonucleotide. Deamino-NAD+ + H2O <=> AMP + Nicotinate D-ribonucleotide (R03004, EC 3.6.1.22, 3.6.1.9). Catalysed by NAD+ diphosphatase: nudC (HR38_06625); nucleoside triphosphate diphosphatase: mazG (HR38_27275).
  Nicotinamide => Nicotinate. Nicotinamide + H2O <=> Nicotinate + Ammonia (R01268, EC 3.5.1.19). Catalysed by nicotinamidase/pyrazinamidase: HR38_16340.
  NAD+ => Nicotinamide D-ribonucleotide. NAD+ + H2O <=> AMP + Nicotinamide D-ribonucleotide (R00103, EC 3.6.1.22, 3.6.1.9). Catalysed by NAD+ diphosphatase: nudC; nucleoside triphosphate diphosphatase: mazG.
  Nicotinamide D-ribonucleotide <=> NAD+. ATP + Nicotinamide D-ribonucleotide <=> Diphosphate + NAD+ (R00137, EC 2.7.7.1, 2.7.7.18). Catalysed by nicotinate-nucleotide adenylyltransferase: HR38_12990; HTH-type transcriptional regulator, transcriptional repressor of NAD biosynthesis genes: HR38_09080.
  NAD+ => NADP+. ATP + NAD+ <=> ADP + NADP+ (R00104, EC 2.7.1.23). Catalysed by NAD+ kinase: ppnK (HR38_25900).
  NAD+ <=> NADP+. NADPH + NAD+ <=> NADP+ + NADH (R00112, EC 1.6.1.1). Catalysed by NAD(P) transhydrogenase: HR38_05940.
  NAD+ => Nicotinamide. NAD+ + Histone N6-acetyl-L-lysine + H2O <=> Nicotinamide + Histone-L-lysine + O-Acetyl-ADP-ribose + H+ (R10633, EC 2.3.1.286). Catalysed by NAD-dependent protein deacetylase/lipoamidase: HR38_15965.
  NAD+ => Nicotinamide. NAD+ + Protein N6-acetyl-L-lysine + H2O <=> Nicotinamide + Protein lysine + O-Acetyl-ADP-ribose + H+ (R10634, EC 2.3.1.286). Catalysed by NAD-dependent protein deacetylase/lipoamidase: HR38_15965.
  NAD+ <=> NADP+. NADPH + NAD+ + H+ <=> NADP+ + NADH + H+ (R13176, EC 7.1.1.1). Catalysed by proton-translocating NAD(P)+ transhydrogenase subunit alpha: pntA (HR38_20135); proton-translocating NAD(P)+ transhydrogenase subunit beta: pntB (HR38_20130).
  Nicotinamide D-ribonucleotide <=> Nicotinamide. Nicotinamide D-ribonucleotide + Diphosphate <=> Nicotinamide + 5-Phospho-alpha-D-ribose 1-diphosphate (R01271, EC 2.4.2.12). Catalysed by nicotinamide phosphoribosyltransferase: HR38_03050.
  Nicotinamide D-ribonucleotide => Nicotinate D-ribonucleotide. Nicotinamide D-ribonucleotide + H2O <=> Nicotinate D-ribonucleotide + Ammonia (R02322, EC 3.5.1.42). Catalysed by nicotinamide-nucleotide amidase: HR38_26645.
  Nicotinamide D-ribonucleotide => Nicotinamide-beta-riboside. Nicotinamide D-ribonucleotide + H2O <=> Nicotinamide-beta-riboside + Orthophosphate (R02323, EC 3.1.3.5). Catalysed by 5'-nucleotidase: HR38_13115; 5'/3'-nucleotidase: surE, HR38_08385; 5'-nucleotidase / UDP-sugar diphosphatase: ushA.
  Nicotinamide-beta-riboside <=> Nicotinamide. Nicotinamide-beta-riboside + Orthophosphate <=> Nicotinamide + alpha-D-Ribose 1-phosphate (R02294, EC 2.4.2.1). Catalysed by purine-nucleoside phosphorylase: HR38_24960; purine-nucleoside phosphorylase: deoD.
  Nicotinamide-beta-riboside => Nicotinamide D-ribonucleotide. ATP + Nicotinamide-beta-riboside <=> ADP + Nicotinamide D-ribonucleotide (R02324, EC 2.7.1.22). Catalysed by HTH-type transcriptional regulator, transcriptional repressor of NAD biosynthesis genes: HR38_09080.

Modules complete in this genome
  NAD biosynthesis, aspartate => quinolinate => NAD (M00115)
